all_models_refined (auz107/DS_Lab): Lipids_FattyAcidSynthesis ; Lipids_PhosphatidyletanolaminePhosphatidylserineMetabolism ; Lipids_UtilizationPhospholipids
Organism: Plasmodium falciparum
14 reactions and 3 genes.

reaction | equation | compartment | EC | gene rule | PMID
glycerol-3-phosphate_O-acyltransferase | Dodecanoyl ACP n C120ACP + Glycerol 3 phosphate -> 1 dodecanoyl sn glycerol 3 phosphate + acyl carrier protein | ap | - | (PF13_0100) or (PFL0620c) | -
1-acylglycerol-3-phosphate_O-acyltransferase | 1 dodecanoyl sn glycerol 3 phosphate + Dodecanoyl ACP n C120ACP -> acyl carrier protein + 1 2 didodecanoyl sn glycerol 3 phosphate | ap | - | PF14_0421 | -
glycerol-3-phosphate_O-acyltransferase | Glycerol 3 phosphate + Myristoyl ACP n C140ACP -> 1 tetradecanoyl sn glycerol 3 phosphate + acyl carrier protein | ap | - | (PF13_0100) or (PFL0620c) | -
1-acylglycerol-3-phosphate_O-acyltransferase | 1 tetradecanoyl sn glycerol 3 phosphate + Myristoyl ACP n C140ACP -> acyl carrier protein + 1 2 ditetradecanoyl sn glycerol 3 phosphate | ap | - | PF14_0421 | -
glycerol-3-phosphate_O-acyltransferase | Glycerol 3 phosphate + cis tetradec 7 enoyl acyl carrier protein n C141 -> 1 tetradec 7 enoyl sn glycerol 3 phosphate + acyl carrier protein | ap | - | (PF13_0100) or (PFL0620c) | -
1-acylglycerol-3-phosphate_O-acyltransferase | 1 tetradec 7 enoyl sn glycerol 3 phosphate + cis tetradec 7 enoyl acyl carrier protein n C141 -> acyl carrier protein + 1 2 ditetradec 7 enoyl sn glycerol 3 phosphate | ap | - | PF14_0421 | -
glycerol-3-phosphate_O-acyltransferase | Glycerol 3 phosphate + Palmitoyl ACP n C160ACP -> 1 hexadecanoyl sn glycerol 3 phosphate + acyl carrier protein | ap | - | (PF13_0100) or (PFL0620c) | -
1-acylglycerol-3-phosphate_O-acyltransferase | 1 hexadecanoyl sn glycerol 3 phosphate + Palmitoyl ACP n C160ACP -> acyl carrier protein + 1 2 dihexadecanoyl sn glycerol 3 phosphate | ap | - | PF14_0421 | -
glycerol-3-phosphate_O-acyltransferase | Glycerol 3 phosphate + cis hexadec 9 enoyl acyl carrier protein n C161 -> 1 hexadec 9 enoyl sn glycerol 3 phosphate + acyl carrier protein | ap | - | (PF13_0100) or (PFL0620c) | -
1-acylglycerol-3-phosphate_O-acyltransferase | 1 hexadec 9 enoyl sn glycerol 3 phosphate + cis hexadec 9 enoyl acyl carrier protein n C161 -> acyl carrier protein + 1 2 dihexadec 9 enoyl sn glycerol 3 phosphate | ap | - | PF14_0421 | -
glycerol-3-phosphate_O-acyltransferase | Glycerol 3 phosphate + Octadecanoyl ACP n C180ACP -> 1 octadecanoyl sn glycerol 3 phosphate + acyl carrier protein | ap | - | (PF13_0100) or (PFL0620c) | -
1-acylglycerol-3-phosphate_O-acyltransferase | 1 octadecanoyl sn glycerol 3 phosphate + Octadecanoyl ACP n C180ACP -> acyl carrier protein + 1 2 dioctadecanoyl sn glycerol 3 phosphate | ap | - | PF14_0421 | -
glycerol-3-phosphate_O-acyltransferase | Glycerol 3 phosphate + cis octadec 11 enoyl acyl carrier protein n C181 -> 1 octadec 11 enoyl sn glycerol 3 phosphate + acyl carrier protein | ap | - | (PF13_0100) or (PFL0620c) | -
1-acylglycerol-3-phosphate_O-acyltransferase | 1 octadec 11 enoyl sn glycerol 3 phosphate + cis octadec 11 enoyl acyl carrier protein n C181 -> acyl carrier protein + 1 2 dioctadec 11 enoyl sn glycerol 3 phosphate | ap | - | PF14_0421 | -